One subsystem of Rectum.out.p_ctg.gfa.seq.fa.len.circular.fa.047 (ParkinsonLab/ChickenGIT_modeling), a genome-scale metabolic model of an organism or community that the file does not name: 8 reactions and 2 genes.

reaction | equation | compartment | EC | gene rule | PMID
4-hydroxybenzaldehyde:NAD+ oxidoreductase | H2O + NAD + p-Hydroxybenzaldehyde <=> 2 H+ + NADH + 4-Hydroxybenzoate | cytosol | 1.2.1.28 | Rectum_out_p_ctg_gfa_seq_fa_len_circular_1582649_1584064 | -
Benzaldehyde:NAD+ oxidoreductase | H2O + NAD + Benzaldehyde <=> 2 H+ + NADH + Benzoate | cytosol | 1.2.1.28 | Rectum_out_p_ctg_gfa_seq_fa_len_circular_1582649_1584064 | -
Phenylethylalcohol:NAD+ oxidoreductase | NAD + 2-phenylethanol <=> H+ + NADH + alpha-Tolualdehyde | cytosol | 1.1.1.1 | Rectum_out_p_ctg_gfa_seq_fa_len_circular_1580311_1581453 | -
4-Hydroxyphenylethanol:NAD+ oxidoreductase | NAD + Tyrosol <=> H+ + NADH + 4-Hydroxyphenylacetaldehyde | cytosol | 1.1.1.1 | Rectum_out_p_ctg_gfa_seq_fa_len_circular_1580311_1581453 | -
p-Methylbenzaldehyde:NADP+ oxidoreductase | H2O + NADP + p-Tolualdehyde <=> 2 H+ + NADPH + Toluate | cytosol | 1.2.1.28 | Rectum_out_p_ctg_gfa_seq_fa_len_circular_1582649_1584064 | -
rxn03934 | H2O + NADP + o-Tolualdehyde <=> 2 H+ + NADPH + o-Toluate | cytosol | 1.2.1.28 | Rectum_out_p_ctg_gfa_seq_fa_len_circular_1582649_1584064 | -
rxn03935 | H2O + NADP + m-Tolualdehyde <=> 2 H+ + NADPH + m-toluate | cytosol | 1.2.1.28 | Rectum_out_p_ctg_gfa_seq_fa_len_circular_1582649_1584064 | -
3-hydroxybenzaldehyde:NAD+ oxidoreductase | H2O + NAD + 3-Hydroxybenzaldehyde <=> 2 H+ + NADH + 3-Hydroxybenzoate | cytosol | 1.2.1.28 | Rectum_out_p_ctg_gfa_seq_fa_len_circular_1582649_1584064 | -

Genes: Rectum_out_p_ctg_gfa_seq_fa_len_circular_1582649_1584064, Rectum_out_p_ctg_gfa_seq_fa_len_circular_1580311_1581453

Subsystem: 1,4-dimethylbenzene degradation to 4-methylbenzoate